Metabolic pathways - Miscanthus floridulus (part 7 of 14)
KEGG pathway mflo01100
Organism: Miscanthus floridulus (Eukaryotes > Plants > Monocots > Grass family)
Genes are placed on KEGG's reference pathway by orthology. The organism may not use every step.

Mugineic acid biosynthesis, methionine => 3-epihydroxymugineic acid (module M00953, partly present)
(7) From the product of step 4: 2'-Deoxymugineic acid <=> 3-Epihydroxy-2'-deoxymugineic acid. 2'-Deoxymugineic acid + 2-Oxoglutarate + Oxygen <=> 3-Epihydroxy-2'-deoxymugineic acid + Succinate + CO2 (R07187, EC 1.14.11.25). Catalysed by 2'-deoxymugineic-acid 2'-dioxygenase / mugineic-acid 3-dioxygenase: 136502552, 136504605, 136504782, 136505587, 136506164, 136509198, 136544785, 136545263, 136548059.
(8) 3-Epihydroxy-2'-deoxymugineic acid <=> 3-Epihydroxymugineic acid. 3-Epihydroxy-2'-deoxymugineic acid + 2-Oxoglutarate + Oxygen <=> 3-Epihydroxymugineic acid + Succinate + CO2 (R12826, EC 1.14.11.24). Catalysed by 2'-deoxymugineic-acid 2'-dioxygenase / mugineic-acid 3-dioxygenase: 136502552, 136504605, 136504782, 136505587, 136506164, 136509198, 136544785, 136545263, 136548059.

KDO2-lipid A biosynthesis, Raetz pathway, LpxL-LpxM type (module M00060, partly present)
(1) UDP-N-acetyl-alpha-D-glucosamine <=> UDP-3-O-(3-hydroxytetradecanoyl)-N-acetylglucosamine. (3R)-3-Hydroxytetradecanoyl-[acyl-carrier protein] + UDP-N-acetyl-alpha-D-glucosamine <=> Acyl-carrier protein + UDP-3-O-(3-hydroxytetradecanoyl)-N-acetylglucosamine (R04567, EC 2.3.1.129). Catalysed by UDP-N-acetylglucosamine acyltransferase: 136452876.
(2) UDP-3-O-(3-hydroxytetradecanoyl)-N-acetylglucosamine <=> UDP-3-O-(3-hydroxytetradecanoyl)-D-glucosamine. UDP-3-O-(3-hydroxytetradecanoyl)-N-acetylglucosamine + H2O <=> UDP-3-O-(3-hydroxytetradecanoyl)-D-glucosamine + Acetate (R04587, EC 3.5.1.108). Catalysed by UDP-3-O-[3-hydroxymyristoyl] N-acetylglucosamine deacetylase: 136503617, 136540373, 136549755.
(3) UDP-3-O-(3-hydroxytetradecanoyl)-D-glucosamine <=> UDP-2,3-bis(3-hydroxytetradecanoyl)glucosamine. UDP-3-O-(3-hydroxytetradecanoyl)-D-glucosamine + (3R)-3-Hydroxytetradecanoyl-[acyl-carrier protein] <=> UDP-2,3-bis(3-hydroxytetradecanoyl)glucosamine + Acyl-carrier protein (R04550, EC 2.3.1.191). Catalysed by UDP-3-O-[3-hydroxymyristoyl] glucosamine N-acyltransferase: 136545851.
(4) UDP-2,3-bis(3-hydroxytetradecanoyl)glucosamine <=> Lipid X. Reaction R04549. No gene is listed for this step.
(5) UDP-2,3-bis(3-hydroxytetradecanoyl)glucosamine + Lipid X <=> Lipid A disaccharide. UDP-2,3-bis(3-hydroxytetradecanoyl)glucosamine + Lipid X <=> UDP + Lipid A disaccharide (R04606, EC 2.4.1.182). Catalysed by lipid-A-disaccharide synthase: 136452988, 136456550, 136456568.
(6) Lipid A disaccharide <=> 2,3,2'3'-Tetrakis(3-hydroxytetradecanoyl)-D-glucosaminyl-1,6-beta-D-glucosamine 1,4'-bisphosphate. ATP + Lipid A disaccharide <=> ADP + 2,3,2'3'-Tetrakis(3-hydroxytetradecanoyl)-D-glucosaminyl-1,6-beta-D-glucosamine 1,4'-bisphosphate (R04657, EC 2.7.1.130). Catalysed by tetraacyldisaccharide 4'-kinase: 136509027.
(7) 2,3,2'3'-Tetrakis(3-hydroxytetradecanoyl)-D-glucosaminyl-1,6-beta-D-glucosamine 1,4'-bisphosphate <=> 3-Deoxy-D-manno-octulosonyl-lipid IV(A). 2,3,2'3'-Tetrakis(3-hydroxytetradecanoyl)-D-glucosaminyl-1,6-beta-D-glucosamine 1,4'-bisphosphate + CMP-3-deoxy-D-manno-octulosonate <=> 3-Deoxy-D-manno-octulosonyl-lipid IV(A) + CMP (R04658, EC 2.4.99.12). Catalysed by 3-deoxy-D-manno-octulosonic-acid transferase: 136450763.
(8) 3-Deoxy-D-manno-octulosonyl-lipid IV(A) <=> KDO2-lipid IVA. 3-Deoxy-D-manno-octulosonyl-lipid IV(A) + CMP-3-deoxy-D-manno-octulosonate <=> KDO2-lipid IVA + CMP (R05074, EC 2.4.99.13). Catalysed by 3-deoxy-D-manno-octulosonic-acid transferase: 136450763.
(9) KDO2-lipid IVA <=> Lauroyl-KDO2-lipid IV(A). Reaction R05146. No gene is listed for this step.
(10) Lauroyl-KDO2-lipid IV(A) <=> KDO2-lipid A. Reaction R05075. No gene is listed for this step.

Siroheme biosynthesis, glutamyl-tRNA => siroheme (module M00846, partly present)
(1) L-Glutamyl-tRNA(Glu) <=> (S)-4-Amino-5-oxopentanoate. Reaction R04109 (136497689, 136534984, 136535719, 136538828), as in step 2 of module M00121.
(2) (S)-4-Amino-5-oxopentanoate <=> 5-Aminolevulinate. Reaction R02272 (136511953, 136516764), as in step 3 of module M00121.
(3) 5-Aminolevulinate <=> Porphobilinogen. Reaction R00036 (136519905, 136526896, 136526946), as in step 4 of module M00121.
(4) Porphobilinogen <=> Hydroxymethylbilane. Reaction R00084 (136475803), as in step 5 of module M00121.
(5) Hydroxymethylbilane <=> Uroporphyrinogen III. Reaction R03165 (136505527, 136540518), as in step 6 of module M00121.
(6) Uroporphyrinogen III <=> Precorrin 2. 2 S-Adenosyl-L-methionine + Uroporphyrinogen III <=> 2 S-Adenosyl-L-homocysteine + Precorrin 2 (R03194, EC 2.1.1.107). Catalysed by uroporphyrin-III C-methyltransferase: 136450195, 136452539, 136531237, 136531239.
(7) Precorrin 2 <=> Sirohydrochlorin. Reaction R03947. No gene is listed for this step.
(8) Sirohydrochlorin <=> Siroheme. Siroheme + 2 H+ <=> Fe2+ + Sirohydrochlorin (R02864, EC 4.99.1.4). Catalysed by sirohydrochlorin ferrochelatase: 136463265, 136471725, 136502812.

Adenine ribonucleotide degradation, AMP => Urate (module M00958, partly present)
(1) AMP <=> IMP. AMP + H2O <=> IMP + Ammonia (R00181, EC 3.5.4.6). Catalysed by AMP deaminase: 136518356, 136547539, 136550630.
(2) IMP <=> Inosine. IMP + H2O <=> Inosine + Orthophosphate (R01126, EC 3.1.3.5). Catalysed by 5'/3'-nucleotidase: 136452778, 136452820, 136456445, 136549530.
(3) From the substrate of step 1: AMP <=> Adenosine. AMP + H2O <=> Adenosine + Orthophosphate (R00183, EC 3.1.3.5). Catalysed by 5'/3'-nucleotidase: 136452778, 136452820, 136456445, 136549530.
(4) Adenosine <=> Inosine. Reaction R01560. No gene is listed for this step.
(5) Inosine <=> Hypoxanthine. Reaction R01863. No gene is listed for this step.
(6) Hypoxanthine <=> Xanthine. Hypoxanthine + NAD+ + H2O <=> Xanthine + NADH + H+ (R01768, EC 1.17.1.4). Catalysed by xanthine dehydrogenase/oxidase: 136529117, 136541874. Alternatively: Hypoxanthine + Oxygen + H2O <=> Xanthine + Hydrogen peroxide (R01769, EC 1.17.3.2). Catalysed by xanthine dehydrogenase/oxidase: 136529117, 136541874.
(7) Xanthine <=> Urate. Xanthine + NAD+ + H2O <=> Urate + NADH + H+ (R02103, EC 1.17.1.4). Catalysed by xanthine dehydrogenase/oxidase: 136529117, 136541874. Alternatively: Xanthine + H2O + Oxygen <=> Urate + Hydrogen peroxide (R02107, EC 1.17.3.2). Catalysed by xanthine dehydrogenase/oxidase: 136529117, 136541874.

Ubiquinone biosynthesis, eukaryotes, 4-hydroxybenzoate + polyprenyl-PP => ubiquinone (module M00128, partly present)
(1) 4-Hydroxybenzoate + all-trans-Polyprenyl diphosphate <=> 4-Hydroxy-3-polyprenylbenzoate. all-trans-Polyprenyl diphosphate + 4-Hydroxybenzoate <=> 4-Hydroxy-3-polyprenylbenzoate + Diphosphate (R05000, EC 2.5.1.39). Catalysed by 4-hydroxybenzoate polyprenyltransferase: 136468068, 136468110, 136475264, 136478393, 136491778, 136495681.
(2) 4-Hydroxy-3-polyprenylbenzoate <=> 3,4-Dihydroxy-5-polyprenylbenzoate. 4-Hydroxy-3-polyprenylbenzoate + 2 Reduced [2Fe-2S] ferredoxin + Oxygen + 2 H+ <=> 3,4-Dihydroxy-5-polyprenylbenzoate + 2 Oxidized [2Fe-2S] ferredoxin + H2O (R08770, EC 1.14.15.45). Catalysed by 4-hydroxy-3-polyprenylbenzoate 5-hydroxylase / 2-methoxy-6-polyprenylphenol 4-hydroxylase: 136480400, 136504749, 136532854.
(3) 3,4-Dihydroxy-5-polyprenylbenzoate <=> 3-Methoxy-4-hydroxy-5-polyprenylbenzoate. 3,4-Dihydroxy-5-polyprenylbenzoate + S-Adenosyl-L-methionine <=> 3-Methoxy-4-hydroxy-5-polyprenylbenzoate + S-Adenosyl-L-homocysteine (R08771, EC 2.1.1.114). Catalysed by polyprenyldihydroxybenzoate methyltransferase / 3-demethylubiquinol 3-O-methyltransferase: 136519892, 136522058, 136528212.
(4) 3-Methoxy-4-hydroxy-5-polyprenylbenzoate <=> 2-Polyprenyl-6-methoxyphenol. 3-Methoxy-4-hydroxy-5-polyprenylbenzoate <=> 2-Polyprenyl-6-methoxyphenol + CO2 (R08772, EC 4.1.1.130). Catalysed by 4-hydroxy-3-methoxy-5-polyprenylbenzoate decarboxylase: 136492750, 136494074, 136497959.
(5) 2-Polyprenyl-6-methoxyphenol <=> 2-Methoxy-6-all-trans-polyprenyl-1,4-benzoquinol. 2-Polyprenyl-6-methoxyphenol + 2 Reduced [2Fe-2S] ferredoxin + Oxygen + 2 H+ <=> 2-Methoxy-6-all-trans-polyprenyl-1,4-benzoquinol + 2 Oxidized [2Fe-2S] ferredoxin + H2O (R13426, EC 1.14.15.46). Catalysed by 4-hydroxy-3-polyprenylbenzoate 5-hydroxylase / 2-methoxy-6-polyprenylphenol 4-hydroxylase: 136480400, 136504749, 136532854.
(6) 2-Methoxy-6-all-trans-polyprenyl-1,4-benzoquinol <=> 5-Methoxy-2-methyl-3-(all-trans-polyprenyl)benzene-1,4-diol. S-Adenosyl-L-methionine + 2-Methoxy-6-all-trans-polyprenyl-1,4-benzoquinol <=> S-Adenosyl-L-homocysteine + 5-Methoxy-2-methyl-3-(all-trans-polyprenyl)benzene-1,4-diol (R09737, EC 2.1.1.201). Catalysed by 2-methoxy-6-polyprenyl-1,4-benzoquinol methylase: 136460000, 136531117.
(7) 5-Methoxy-2-methyl-3-(all-trans-polyprenyl)benzene-1,4-diol => 2-Polyprenyl-3-methyl-6-methoxy-1,4-benzoquinone. Reaction R13456. No gene is listed for this step.
(8) 2-Polyprenyl-3-methyl-6-methoxy-1,4-benzoquinone <=> 2-Polyprenyl-3-methyl-5-hydroxy-6-methoxy-1,4-benzoquinone. Reaction R13408. No gene is listed for this step.
(9) 2-Polyprenyl-3-methyl-5-hydroxy-6-methoxy-1,4-benzoquinone <=> Ubiquinone. 2-Polyprenyl-3-methyl-5-hydroxy-6-methoxy-1,4-benzoquinone + S-Adenosyl-L-methionine <=> Ubiquinone + S-Adenosyl-L-homocysteine (R08781, EC 2.1.1.64). Catalysed by polyprenyldihydroxybenzoate methyltransferase / 3-demethylubiquinol 3-O-methyltransferase: 136519892, 136522058, 136528212.

Castasterone biosynthesis, plants, campesterol => castasterone (module M00371, partly present)
(1) Campesterol <=> 22alpha-Hydroxy-campesterol. Campesterol + Oxygen + [Reduced NADPH---hemoprotein reductase] <=> 22alpha-Hydroxy-campesterol + [Oxidized NADPH---hemoprotein reductase] + H2O (R07445, EC 1.14.14.178). Catalysed by steroid 22S-hydroxylase: 136549077, 136549421; steroid 22S-hydroxylase: 136463684, 136470206, 136474024, 136493771, 136494356, 136496856.
(2) 22alpha-Hydroxy-campesterol <=> (22S)-22-Hydroxycampest-4-en-3-one. 22alpha-Hydroxy-campesterol + [Reduced NADPH---hemoprotein reductase] + Oxygen <=> (22S)-22-Hydroxycampest-4-en-3-one + [Oxidized NADPH---hemoprotein reductase] + 2 H2O (R07446, EC 1.14.19.79). Catalysed by 3beta,22alpha-dihydroxysteroid 3-dehydrogenase: 136481207, 136481435, 136487671.
(3) (22S)-22-Hydroxycampest-4-en-3-one <=> 22alpha-Hydroxy-5alpha-campestan-3-one. (22S)-22-Hydroxycampest-4-en-3-one + NADPH + H+ <=> 22alpha-Hydroxy-5alpha-campestan-3-one + NADP+ (R07447, EC 1.3.1.22). Catalysed by steroid 5-alpha-reductase: 136453549, 136459434.
(4) 22alpha-Hydroxy-5alpha-campestan-3-one <=> 3-Dehydro-6-deoxoteasterone. Reaction R07791. No gene is listed for this step.
(5) 3-Dehydro-6-deoxoteasterone <=> 6-Deoxotyphasterol. Reaction R07473. No gene is listed for this step.
(6) 6-Deoxotyphasterol <=> 6-Deoxocastasterone. 6-Deoxotyphasterol + NADPH + H+ + Oxygen <=> 6-Deoxocastasterone + NADP+ + H2O (R07474, EC 1.14.-.-). Catalysed by typhasterol/6-deoxotyphasterol 2alpha-hydroxylase: 136473141, 136473144, 136546311, 136551866.
(7) 6-Deoxocastasterone <=> 6alpha-Hydroxycastasterone. 6-Deoxocastasterone + Oxygen + [Reduced NADPH---hemoprotein reductase] <=> 6alpha-Hydroxycastasterone + H2O + [Oxidized NADPH---hemoprotein reductase] (R07450, EC 1.14.14.179). Catalysed by brassinosteroid 6-oxygenase: 136520504, 136523016, 136523027, 136531007.
(8) 6alpha-Hydroxycastasterone <=> Castasterone. 6alpha-Hydroxycastasterone + Oxygen + [Reduced NADPH---hemoprotein reductase] <=> Castasterone + 2 H2O + [Oxidized NADPH---hemoprotein reductase] (R07451, EC 1.14.14.179). Catalysed by brassinosteroid 6-oxygenase: 136520504, 136523016, 136523027, 136531007.

Malonate semialdehyde pathway, propanoyl-CoA => acetyl-CoA (module M00013, partly present)
(1) Propanoyl-CoA <=> Propenoyl-CoA. Propanoyl-CoA + Oxygen <=> Propenoyl-CoA + Hydrogen peroxide (R12356, EC 1.3.3.6). Catalysed by acyl-CoA oxidase: 136451611, 136453534, 136456815, 136456817, 136457722, 136485383, 136485456, 136497828, 136511727, 136513067, 136513405, 136516605, 136519604, 136520161, 136526708, 136527706, 136534994, 136534998, 136544211.
(2) Propenoyl-CoA <=> 3-Hydroxypropionyl-CoA. 3-Hydroxypropionyl-CoA <=> Propenoyl-CoA + H2O (R03045, EC 4.2.1.17). Catalysed by enoyl-CoA hydratase: 136466477, 136540049, 136540061.
(3) 3-Hydroxypropionyl-CoA <=> 3-Hydroxypropanoate. 3-Hydroxypropanoate + CoA <=> 3-Hydroxypropionyl-CoA + H2O (R03158, EC 3.1.2.4). Catalysed by 3-hydroxyisobutyryl-CoA hydrolase: 136450461, 136453242, 136456551, 136457397, 136482776, 136482777, 136482778, 136489587, 136492345, 136527857, 136531006, 136531008, 136535995.
(4) 3-Hydroxypropanoate <=> 3-Oxopropanoate. 3-Hydroxypropanoate + NAD+ <=> 3-Oxopropanoate + NADH + H+ (R01608, EC 1.1.1.59). Catalysed by 3-hydroxyisobutyrate/3-hydroxypropionate dehydrogenase: 136527395.
(5) 3-Oxopropanoate <=> Acetyl-CoA. 3-Oxopropanoate + CoA + NAD+ <=> Acetyl-CoA + CO2 + NADH + H+ (R00705, EC 1.2.1.18, 1.2.1.27). Catalysed by malonate-semialdehyde dehydrogenase (acetylating) / methylmalonate-semialdehyde dehydrogenase: 136548162, 136549492. Alternatively: 3-Oxopropanoate + CoA + NADP+ <=> Acetyl-CoA + CO2 + NADPH + H+ (R00706, EC 1.2.1.18). Catalysed by malonate-semialdehyde dehydrogenase (acetylating) / methylmalonate-semialdehyde dehydrogenase: 136548162, 136549492.

Purine degradation, xanthine => urea (module M00546, partly present)
(1) Xanthine <=> Urate. Reaction R02103 (136529117, 136541874), as in step 7 of module M00958. Alternatively: Reaction R02107 (136529117, 136541874), as in step 7 of module M00958.
(2) Urate <=> 5-Hydroxyisourate. Urate + Oxygen + H2O <=> 5-Hydroxyisourate + Hydrogen peroxide (R02106, EC 1.7.3.3). Catalysed by urate oxidase: 136453590, 136453666, 136459511.
(3) 5-Hydroxyisourate <=> 5-Hydroxy-2-oxo-4-ureido-2,5-dihydro-1H-imidazole-5-carboxylate. 5-Hydroxyisourate + H2O <=> 5-Hydroxy-2-oxo-4-ureido-2,5-dihydro-1H-imidazole-5-carboxylate (R06601, EC 3.5.2.17). Catalysed by 5-hydroxyisourate hydrolase / 2-oxo-4-hydroxy-4-carboxy-5-ureidoimidazoline decarboxylase: 136530058, 136544053, 136544081.
(4) 5-Hydroxy-2-oxo-4-ureido-2,5-dihydro-1H-imidazole-5-carboxylate <=> (S)-Allantoin. 5-Hydroxy-2-oxo-4-ureido-2,5-dihydro-1H-imidazole-5-carboxylate <=> (S)-Allantoin + CO2 (R06604, EC 4.1.1.97). Catalysed by 5-hydroxyisourate hydrolase / 2-oxo-4-hydroxy-4-carboxy-5-ureidoimidazoline decarboxylase: 136530058, 136544053, 136544081.
(5) (S)-Allantoin <=> Allantoate. (S)-Allantoin + H2O <=> Allantoate (R02425, EC 3.5.2.5). Catalysed by allantoinase: 136492830.
(6) Allantoate <=> Urea. Reaction R02422. No gene is listed for this step.

Ornithine-ammonia cycle (module M00978, partly present)
(1) Ammonia <=> L-Glutamine. ATP + L-Glutamate + Ammonia <=> ADP + Orthophosphate + L-Glutamine (R00253, EC 6.3.1.2). Catalysed by glutamine synthetase: 136467686, 136474754, 136475388, 136478035, 136497833, 136535387, 136536207, 136549787.
(2) L-Glutamine <=> Carbamoyl phosphate. 2 ATP + L-Glutamine + HCO3- + H2O <=> 2 ADP + Orthophosphate + L-Glutamate + Carbamoyl phosphate (R00575, EC 6.3.5.5). Catalysed by carbamoyl-phosphate synthase large subunit: 136450057, 136458385; carbamoyl-phosphate synthase small subunit: 136464475, 136467595, 136474644, 136531501.
(3) Carbamoyl phosphate <=> L-Citrulline. Reaction R01398 (136464240, 136464250), as in step 1 of module M00844.
(4) L-Citrulline <=> N-(L-Arginino)succinate. Reaction R01954 (136504345, 136508597, 136511020, 136511021, 136511023), as in step 2 of module M00844.
(5) N-(L-Arginino)succinate <=> L-Arginine. Reaction R01086 (136500329), as in step 3 of module M00844.
(6) L-Arginine <=> CO2 + Ammonia. Reaction R13308. No gene is listed for this step.

Ascorbate biosynthesis, animals, glucose-1P => ascorbate (module M00129, partly present)
(1) D-Glucose 1-phosphate <=> UDP-glucose. Reaction R00289 (136475476, 136534590, 136542239, 136550109, 136550110, 136520317, 136527325, 136527568, 136511913, 136513882, 136514991), as in step 1 of module M00854.
(2) UDP-glucose <=> UDP-glucuronate. Reaction R00286 (136467535, 136467624, 136471678, 136482960, 136517526, 136524161, 136531372, 136535524, 136541324, 136550163, 136550227), as in step 1 of module M00997.
(3) UDP-glucuronate <=> beta-D-Glucuronoside. Reaction R01383. No gene is listed for this step.
(4) beta-D-Glucuronoside <=> D-Glucuronate. Reaction R01478. No gene is listed for this step.
(5) D-Glucuronate <=> L-Gulonate. L-Gulonate + NADP+ <=> D-Glucuronate + NADPH + H+ (R01481, EC 1.1.1.2). Catalysed by alcohol dehydrogenase (NADP+): 136450731, 136450732, 136453538, 136456831, 136456832, 136459415, 136513434, 136513435, 136513437, 136514356, 136514358, 136517937.
(6) L-Gulonate <=> L-Gulono-1,4-lactone. Reaction R02933. No gene is listed for this step.
(7) L-Gulono-1,4-lactone => Ascorbate. L-Gulono-1,4-lactone + Oxygen <=> L-xylo-Hexulonolactone + Hydrogen peroxide (R03184, EC 1.1.3.8). Catalysed by L-gulonolactone oxidase: 136465556, 136472451, 136476281, 136483510, 136484206, 136501044, 136509367, 136520978. Then: Ascorbate <=> L-xylo-Hexulonolactone (R00647). Non-enzymatic. Alternatively: L-Gulono-1,4-lactone + Oxygen <=> Ascorbate + Hydrogen peroxide (R10053, EC 1.1.3.8). Catalysed by L-gulonolactone oxidase: 136465556, 136472451, 136476281, 136483510, 136484206, 136501044, 136509367, 136520978.

Pantothenate biosynthesis, valine/L-aspartate => pantothenate (module M00119, partly present)
(1) L-Valine <=> 3-Methyl-2-oxobutanoic acid. Reaction R01214 (136450876, 136533332, 136549500, 136549637), as in step 5 of module M00019.
(2) 3-Methyl-2-oxobutanoic acid <=> 2-Dehydropantoate. 5,10-Methylenetetrahydrofolate + 3-Methyl-2-oxobutanoic acid + H2O <=> Tetrahydrofolate + 2-Dehydropantoate (R01226, EC 2.1.2.11). Catalysed by 3-methyl-2-oxobutanoate hydroxymethyltransferase: 136456626, 136457404, 136459109, 136461509.
(3) 2-Dehydropantoate <=> (R)-Pantoate. Reaction R02472. No gene is listed for this step.
(4) New starting compound: L-Aspartate <=> beta-Alanine. L-Aspartate <=> beta-Alanine + CO2 (R00489, EC 4.1.1.15). Catalysed by glutamate decarboxylase: 136477098, 136477134, 136490637, 136490639, 136493066, 136519543, 136519578, 136537580, 136537637, 136540339, 136551965.
(5) (R)-Pantoate + beta-Alanine <=> Pantothenate. ATP + (R)-Pantoate + beta-Alanine <=> AMP + Diphosphate + Pantothenate (R02473, EC 6.3.2.1). Catalysed by pantoate--beta-alanine ligase: 136457168, 136517916, 136518837.

beta-Oxidation, peroxisome, VLCFA (module M00861, partly present)
(1) (6Z,9Z,12Z,15Z,18Z,21Z)-Tetracosahexaenoyl-CoA => (2E,6Z,9Z,12Z,15Z,18Z,21Z)-Tetracosaheptaenoyl-CoA. (6Z,9Z,12Z,15Z,18Z,21Z)-Tetracosahexaenoyl-CoA + Oxygen <=> (2E,6Z,9Z,12Z,15Z,18Z,21Z)-Tetracosaheptaenoyl-CoA + Hydrogen peroxide (R07934, EC 1.3.3.6). Catalysed by acyl-CoA oxidase: 136451611, 136453534, 136456815, 136456817, 136457722, 136485383, 136485456, 136497828, 136511727, 136513067, 136513405, 136516605, 136519604, 136520161, 136526708, 136527706, 136534994, 136534998, 136544211.
(2) (2E,6Z,9Z,12Z,15Z,18Z,21Z)-Tetracosaheptaenoyl-CoA => (3R,6Z,9Z,12Z,15Z,18Z,21Z)-3-Hydroxytetracosahexaenoyl-CoA. Reaction R07935. No gene is listed for this step.
(3) (3R,6Z,9Z,12Z,15Z,18Z,21Z)-3-Hydroxytetracosahexaenoyl-CoA => (6Z,9Z,12Z,15Z,18Z,21Z)-3-Oxotetracosahexaenoyl-CoA. Reaction R07936. No gene is listed for this step.
(4) (6Z,9Z,12Z,15Z,18Z,21Z)-3-Oxotetracosahexaenoyl-CoA => (4Z,7Z,10Z,13Z,16Z,19Z)-Docosahexaenoyl-CoA. (4Z,7Z,10Z,13Z,16Z,19Z)-Docosahexaenoyl-CoA + Acetyl-CoA <=> CoA + (6Z,9Z,12Z,15Z,18Z,21Z)-3-Oxotetracosahexaenoyl-CoA (R07937, EC 2.3.1.16). Catalysed by acetyl-CoA acyltransferase 1: 136464777, 136464849, 136478362, 136488096, 136521065, 136538998.
(5) New starting compound: (6Z,9Z,12Z,15Z,18Z)-Tetracosapentaenoyl-CoA => (2E,6Z,9Z,12Z,15Z,18Z)-Tetracosahexaenoyl-CoA. (6Z,9Z,12Z,15Z,18Z)-Tetracosapentaenoyl-CoA + Oxygen <=> (2E,6Z,9Z,12Z,15Z,18Z)-Tetracosahexaenoyl-CoA + Hydrogen peroxide (R07950, EC 1.3.3.6). Catalysed by acyl-CoA oxidase: 136451611, 136453534, 136456815, 136456817, 136457722, 136485383, 136485456, 136497828, 136511727, 136513067, 136513405, 136516605, 136519604, 136520161, 136526708, 136527706, 136534994, 136534998, 136544211.
(6) (2E,6Z,9Z,12Z,15Z,18Z)-Tetracosahexaenoyl-CoA => (3R,6Z,9Z,12Z,15Z,18Z)-3-Hydroxytetracosapentaenoyl-CoA. Reaction R07951. No gene is listed for this step.
(7) (3R,6Z,9Z,12Z,15Z,18Z)-3-Hydroxytetracosapentaenoyl-CoA => (6Z,9Z,12Z,15Z,18Z)-3-Oxotetracosapentaenoyl-CoA. Reaction R07952. No gene is listed for this step.
(8) (6Z,9Z,12Z,15Z,18Z)-3-Oxotetracosapentaenoyl-CoA => (4Z,7Z,10Z,13Z,16Z)-Docosapentaenoyl-CoA. (4Z,7Z,10Z,13Z,16Z)-Docosapentaenoyl-CoA + Acetyl-CoA <=> CoA + (6Z,9Z,12Z,15Z,18Z)-3-Oxotetracosapentaenoyl-CoA (R07953, EC 2.3.1.16). Catalysed by acetyl-CoA acyltransferase 1: 136464777, 136464849, 136478362, 136488096, 136521065, 136538998.

Pantothenate biosynthesis, 2-oxoisovalerate/spermine => pantothenate (module M00913, partly present)
(1) 3-Methyl-2-oxobutanoic acid <=> 2-Dehydropantoate. Reaction R01226 (136456626, 136457404, 136459109, 136461509), as in step 2 of module M00119.
(2) 2-Dehydropantoate <=> (R)-Pantoate. Reaction R02472. No gene is listed for this step.
(3) New starting compound: Spermine <=> 3-Aminopropanal. Spermine + Oxygen + H2O <=> Spermidine + 3-Aminopropanal + Hydrogen peroxide (R09076, EC 1.5.3.16, 1.5.3.17). Catalysed by spermine oxidase: 136452816; polyamine oxidase: 136501765, 136501772, 136550990; polyamine oxidase: 136491471, 136492492, 136492700, 136492738, 136497517, 136497519, 136497931, 136497933, 136497938, 136497940.
(4) 3-Aminopropanal <=> beta-Alanine. 3-Aminopropanal + NAD+ + H2O <=> beta-Alanine + NADH + H+ (R00904, EC 1.2.1.3). Catalysed by aldehyde dehydrogenase (NAD+): 136474464, 136474487, 136481633, 136481640, 136486456, 136492220, 136497237, 136497409, 136508151, 136520222, 136527174, 136547525, 136547571; aldehyde dehydrogenase family 7 member A1: 136535291, 136541987, 136549888.
(5) (R)-Pantoate + beta-Alanine <=> Pantothenate. Reaction R02473 (136457168, 136517916, 136518837), as in step 5 of module M00119.

Phenylalanine biosynthesis, chorismate => phenylpyruvate => phenylalanine (module M00024, partly present)
(1) Chorismate <=> Prephenate. Reaction R01715 (136453042, 136453301, 136456603, 136471231, 136471281, 136499924), as in step 1 of module M00910.
(2) Prephenate <=> Phenylpyruvate. Prephenate <=> Phenylpyruvate + H2O + CO2 (R01373, EC 4.2.1.51, 4.2.1.91). Catalysed by arogenate/prephenate dehydratase: 136487042, 136492998, 136493001, 136493709, 136533222, 136534313, 136535892, 136541735, 136544708, 136552420.
(3) Phenylpyruvate <=> L-Phenylalanine. L-Phenylalanine + 2-Oxoglutarate <=> Phenylpyruvate + L-Glutamate (R00694, EC 2.6.1.1, 2.6.1.5, 2.6.1.9). Catalysed by aspartate aminotransferase, chloroplastic: 136464713, 136478271; tyrosine aminotransferase: 136454772, 136482254, 136484153, 136484309, 136485218, 136485557, 136486179, 136490086; histidinol-phosphate aminotransferase: 136467598, 136477966; aspartate aminotransferase, cytoplasmic: 136453027, 136453286, 136456585, 136456593; aspartate aminotransferase, mitochondrial: 136463056, 136463149, 136471518, 136476136; bifunctional aspartate aminotransferase and glutamate/aspartate-prephenate aminotransferase: 136450814, 136512366.

Methionine degradation (module M00035, partly present)
(1) L-Methionine <=> S-Adenosyl-L-methionine. Reaction R00177 (136449872, 136449916, 136452065, 136456002, 136514413, 136518763), as in step 1 of module M00034.
(2) S-Adenosyl-L-methionine <=> S-Adenosyl-L-homocysteine. S-Adenosyl-L-methionine + DNA cytosine <=> S-Adenosyl-L-homocysteine + 5-Methylcytosine in DNA (R04858, EC 2.1.1.37). Catalysed by DNA (cytosine-5)-methyltransferase 1: 136463694, 136474031, 136480019, 136480509, 136491357, 136549461; DNA (cytosine-5)-methyltransferase 3: 136511704, 136511904, 136514989.
(3) S-Adenosyl-L-homocysteine <=> L-Homocysteine. S-Adenosyl-L-homocysteine + H2O <=> Adenosine + L-Homocysteine (R00192, EC 3.13.2.1). Catalysed by adenosylhomocysteinase: 136483769, 136486813.
(4) L-Serine + L-Homocysteine <=> L-Cystathionine. Reaction R01290. No gene is listed for this step.

Inositol phosphate metabolism, PI=> PIP2 => Ins(1,4,5)P3 => Ins(1,3,4,5)P4 (module M00130, partly present)
(1) 1-Phosphatidyl-D-myo-inositol <=> 1-Phosphatidyl-1D-myo-inositol 4-phosphate. ATP + 1-Phosphatidyl-D-myo-inositol <=> ADP + 1-Phosphatidyl-1D-myo-inositol 4-phosphate (R03361, EC 2.7.1.67). Catalysed by phosphatidylinositol 4-kinase A: 136452980, 136521075; phosphatidylinositol 4-kinase B: 136483745, 136486784.
(2) 1-Phosphatidyl-1D-myo-inositol 4-phosphate <=> 1-Phosphatidyl-D-myo-inositol 4,5-bisphosphate. ATP + 1-Phosphatidyl-1D-myo-inositol 4-phosphate <=> ADP + 1-Phosphatidyl-D-myo-inositol 4,5-bisphosphate (R03469, EC 2.7.1.68). Catalysed by 1-phosphatidylinositol-4-phosphate 5-kinase: 136450564, 136502927, 136504823, 136520303, 136521347, 136524512, 136531016, 136533062, 136533127, 136534752, 136535735, 136538374, 136540914, 136542736, 136543382, 136544780, 136550955, 136552853.
(3) 1-Phosphatidyl-D-myo-inositol 4,5-bisphosphate <=> D-myo-Inositol 1,4,5-trisphosphate. 1-Phosphatidyl-D-myo-inositol 4,5-bisphosphate + H2O <=> D-myo-Inositol 1,4,5-trisphosphate + 1,2-Diacyl-sn-glycerol (R03435, EC 3.1.4.11). Catalysed by phosphatidylinositol phospholipase C, delta: 136481243, 136483394, 136486037, 136504561, 136504793, 136506506, 136513228, 136516384, 136533125, 136535877, 136542836.
(4) D-myo-Inositol 1,4,5-trisphosphate <=> 1D-myo-Inositol 1,3,4,5-tetrakisphosphate. Reaction R03433. No gene is listed for this step.

CMP-KDO biosynthesis, ribulose-5P => CMP-KDO (module M00063, partly present)
(1) D-Ribulose 5-phosphate <=> D-Arabinose 5-phosphate. D-Arabinose 5-phosphate <=> D-Ribulose 5-phosphate (R01530, EC 5.3.1.13). Catalysed by arabinose-5-phosphate isomerase: 136462904, 136471132, 136475763.
(2) D-Arabinose 5-phosphate <=> 3-Deoxy-D-manno-octulosonate 8-phosphate. 3-Deoxy-D-manno-octulosonate 8-phosphate + Orthophosphate <=> Phosphoenolpyruvate + D-Arabinose 5-phosphate + H2O (R03254, EC 2.5.1.55). Catalysed by 2-dehydro-3-deoxyphosphooctonate aldolase (KDO 8-P synthase): 136504724, 136506736.
(3) 3-Deoxy-D-manno-octulosonate 8-phosphate <=> 3-Deoxy-D-manno-octulosonate. Reaction R03350. No gene is listed for this step.
(4) 3-Deoxy-D-manno-octulosonate <=> CMP-3-deoxy-D-manno-octulosonate. CTP + 3-Deoxy-D-manno-octulosonate <=> Diphosphate + CMP-3-deoxy-D-manno-octulosonate (R03351, EC 2.7.7.38). Catalysed by 3-deoxy-manno-octulosonate cytidylyltransferase (CMP-KDO synthetase): 136513172, 136517072, 136546560, 136552078.

Isoleucine biosynthesis, pyruvate => 2-oxobutanoate (module M00535, partly present)
(1) Pyruvate <=> (R)-2-Methylmalate. Reaction R07399. No gene is listed for this step.
(2) (R)-2-Methylmalate <=> 2-Methylmaleate. (R)-2-Methylmalate <=> 2-Methylmaleate + H2O (R03896, EC 4.2.1.35). Catalysed by 3-isopropylmalate/(R)-2-methylmalate dehydratase large subunit: 136462546, 136465113, 136466514, 136466568, 136466572, 136466573, 136468484, 136475575; 3-isopropylmalate/(R)-2-methylmalate dehydratase small subunit: 136463963, 136464108, 136474501.
(3) 2-Methylmaleate <=> D-erythro-3-Methylmalate. 2-Methylmaleate + H2O <=> D-erythro-3-Methylmalate (R03898, EC 4.2.1.35). Catalysed by 3-isopropylmalate/(R)-2-methylmalate dehydratase large subunit: 136462546, 136465113, 136466514, 136466568, 136466572, 136466573, 136468484, 136475575; 3-isopropylmalate/(R)-2-methylmalate dehydratase small subunit: 136463963, 136464108, 136474501.
(4) D-erythro-3-Methylmalate <=> 2-Oxobutanoate. 2-Oxobutanoate + CO2 + NADH + H+ <=> D-erythro-3-Methylmalate + NAD+ (R00994, EC 1.1.1.85). Catalysed by 3-isopropylmalate dehydrogenase: 136498094.

Galactose degradation, Leloir pathway, galactose => alpha-D-glucose-1P (module M00632, partly present)
(1) D-Galactose <=> alpha-D-Galactose (R10619, EC 5.1.3.3). Catalysed by aldose 1-epimerase: 136463640, 136483650, 136484077, 136485628, 136485875, 136490703, 136493085, 136494510, 136496825, 136496955, 136497015, 136497182, 136497256, 136497728, 136498263, 136498308, 136498312, 136538708, 136539782.
(2) alpha-D-Galactose <=> alpha-D-Galactose 1-phosphate. Reaction R01092. No gene is listed for this step.
(3) alpha-D-Galactose 1-phosphate + UDP-glucose <=> UDP-alpha-D-galactose + D-Glucose 1-phosphate. UDP-glucose + alpha-D-Galactose 1-phosphate <=> D-Glucose 1-phosphate + UDP-alpha-D-galactose (R00955, EC 2.7.7.12). Catalysed by UDPglucose--hexose-1-phosphate uridylyltransferase: 136541485, 136549435.
(4) UDP-alpha-D-galactose <=> UDP-glucose. UDP-glucose <=> UDP-alpha-D-galactose (R00291, EC 5.1.3.2). Catalysed by UDP-glucose 4-epimerase: 136499105, 136513278, 136517682, 136531219, 136531571, 136532840, 136543236, 136544976, 136546047, 136546634, 136548843.

Keratan sulfate degradation (module M00079, partly present)
(1) Keratan sulfate <=> (Gal)2 (GlcNAc)2 (S)3. Reaction R07805. No gene is listed for this step.
(2) (Gal)2 (GlcNAc)2 (S)3 <=> (Gal)2 (GlcNAc)2 (S)2. Reaction R07806. No gene is listed for this step.
(3) (Gal)2 (GlcNAc)2 (S)2 <=> (Gal)1 (GlcNAc)2 (S)2. G01977 + H2O <=> G13073 + D-Galactose (R07807, EC 3.2.1.23). Catalysed by beta-galactosidase: 136516939.
(4) (Gal)1 (GlcNAc)2 (S)2 <=> (Gal)1 (GlcNAc)2 (S)1. Reaction R07808. No gene is listed for this step.
(5) (Gal)1 (GlcNAc)2 (S)1 <=> (Gal)1 (GlcNAc)1 (S)1. G13074 + H2O <=> G01391 + N-Acetyl-D-glucosamine (R07809, EC 3.2.1.52). Catalysed by hexosaminidase: 136450929, 136450937, 136456945, 136459622, 136512068, 136512342, 136512463, 136517627, 136535470, 136547020, 136547081, 136552592.
Alternative to steps 4-5: (Gal)1 (GlcNAc)2 (S)2 <=> (Gal)1 (GlcNAc)1 (S)1. G13073 + H2O <=> G01391 + N-Acetyl-D-glucosamine 6-sulfate (R07810, EC 3.2.1.52). Catalysed by hexosaminidase: 136450929, 136450937, 136456945, 136459622, 136512068, 136512342, 136512463, 136517627, 136535470, 136547020, 136547081, 136552592.

Betaine degradation, bacteria, betaine => pyruvate (module M00975, partly present)
(1) Betaine <=> N,N-Dimethylglycine. Reaction R13016. No gene is listed for this step.
(2) N,N-Dimethylglycine <=> Sarcosine. Reaction R01564 or R01565 or R13028. No gene is listed for this step.
(3) Sarcosine <=> Glycine. Sarcosine + H2O + Oxygen <=> Glycine + Formaldehyde + Hydrogen peroxide (R00610, EC 1.5.3.1). Catalysed by sarcosine oxidase / L-pipecolate oxidase: 136451842, 136452100, 136454066, 136457162, 136458198, 136458200, 136533668, 136546530, 136546532, 136552057.
(4) Glycine <=> L-Serine. Reaction R00945 (136450860, 136456922, 136456930, 136457700, 136483766, 136486814, 136505893, 136508274, 136518871), as in step 1 of module M00140.
(5) L-Serine <=> Pyruvate. L-Serine <=> Pyruvate + Ammonia (R00220, EC 4.3.1.19). Catalysed by threonine dehydratase: 136458329, 136474713, 136475410, 136510492, 136538193.

Phosphatidylcholine (PC) biosynthesis, choline => PC (module M00090, partly present)
(1) Choline <=> Choline phosphate. ATP + Choline <=> ADP + Choline phosphate (R01021, EC 2.7.1.32). Catalysed by choline/ethanolamine kinase: 136450346, 136456471, 136461599, 136461621, 136481964.
(2) Choline phosphate <=> CDP-choline. CTP + Choline phosphate <=> Diphosphate + CDP-choline (R01890, EC 2.7.7.15). Catalysed by choline-phosphate cytidylyltransferase: 136466700, 136471192, 136472130, 136475875, 136491881, 136501551, 136501576, 136539265, 136539314.
(3) CDP-choline <=> Phosphatidylcholine. Reaction R01321. No gene is listed for this step.

Phosphatidylethanolamine (PE) biosynthesis, PA => PS => PE (module M00093, partly present)
(1) Phosphatidate <=> CDP-diacylglycerol. CTP + Phosphatidate <=> Diphosphate + CDP-diacylglycerol (R01799, EC 2.7.7.41). Catalysed by phosphatidate cytidylyltransferase: 136449597, 136450467, 136456582, 136461800, 136462534, 136462642, 136532177, 136551607.
(2) CDP-diacylglycerol <=> Phosphatidylserine. Reaction R01800. No gene is listed for this step.
(3) Phosphatidylserine <=> Phosphatidylethanolamine. Phosphatidylserine <=> Phosphatidylethanolamine + CO2 (R02055, EC 4.1.1.65). Catalysed by phosphatidylserine decarboxylase: 136450956, 136454061, 136454114, 136459956, 136535855.

Glycogen degradation, glycogen => glucose-6P (module M00855, partly present)
(1) Starch <=> D-Glucose 1-phosphate. Starch + Orthophosphate <=> Amylose + D-Glucose 1-phosphate (R02111, EC 2.4.1.1). Catalysed by glycogen phosphorylase: 136450739, 136450750, 136456853, 136467906, 136517422, 136531371, 136531373; 4-alpha-glucanotransferase: 136534449, 136542648, 136542763, 136552777.
(2) D-Glucose 1-phosphate <=> D-Glucose 6-phosphate (R08639, EC 5.4.2.2). Catalysed by phosphoglucomutase: 136456237, 136472474, 136474771, 136475379, 136481598, 136534379, 136542828.

Flavanone biosynthesis, p-coumaroyl-CoA => liquiritigenin (module M00940, partly present)
(1) p-Coumaroyl-CoA <=> Isoliquiritigenin. p-Coumaroyl-CoA + 3 Malonyl-CoA + NADPH + H+ <=> Isoliquiritigenin + 4 CoA + 3 CO2 + NADP+ + H2O (R06568, EC 2.3.1.170). Catalysed by chalcone synthase: 136483857, 136483858, 136483859, 136483861, 136483924, 136483939, 136486877, 136486883, 136486885, 136530652, 136532309.
